One subsystem of AGORA2 Escherichia coli KTE41, a genome-scale metabolic model of Escherichia coli KTE41, version 2.01: 26 reactions and 24 genes.

- 5-Dehydro-D-gluconate + proton + Nicotinamide adenine dinucleotide phosphate - reduced ⇌ D-gluconate + Nicotinamide adenine dinucleotide phosphate in the cytosol. 5-dehydro-D-gluconate reductase (EC 1.1.1.69), encoded by WGC_RS21435. MetaNetX MNXR7181.
- ATP + D-gluconate → 6-Phospho-D-gluconate + ADP + proton in the cytosol. gluconokinase (EC 2.7.1.12), encoded by WGC_RS21425 or WGC_RS02925. Rhea 19436; KEGG R01737; MetaNetX MNXR100390.
- 6-Phospho-D-gluconate → 2-Dehydro-3-deoxy-D-gluconate 6-phosphate + Water in the cytosol. 6-phosphogluconate dehydratase (EC 4.2.1.12), encoded by 1169358.3.2597_2.peg. MetaNetX MNXR1874.
- 2-Dehydro-3-deoxy-D-gluconate 6-phosphate → Glyceraldehyde 3-phosphate + Pyruvate in the cytosol. 2-dehydro-3-deoxy-phosphogluconate aldolase (EC 4.1.2.14), no gene assigned.
- 2-deoxy-D-ribose 5-phosphate(2-) ⇌ Acetaldehyde + Glyceraldehyde 3-phosphate in the cytosol. 2-Deoxy-D-ribose-5-phosphate acetaldehyde-lyase (EC 4.1.2.4), encoded by WGC_RS20970. MetaNetX MNXR50871.
- Glyceraldehyde 3-phosphate + Sedoheptulose 7-phosphate ⇌ D-Erythrose 4-phosphate + D-Fructose 6-phosphate in the cytosol. Transaldolase (EC 2.2.1.2), encoded by 1169358.3.3213_41.peg or 1169358.3.4865_41.peg or 1169358.3.493_41.peg. KEGG R01827; MetaNetX MNXR104715.
- Sedoheptulose 1,7-bisphosphate ⇌ Dihydroxyacetone phosphate + D-Erythrose 4-phosphate in the cytosol. Sedoheptulose 1,7-bisphosphate D-glyceraldehyde-3-phosphate-lyase (EC 4.1.2.13), encoded by WGC_RS05905 or WGC_RS09790. MetaNetX MNXR2186.
- D-Erythrose 4-phosphate + D-xylulose 5-phosphate(2-) ⇌ D-Fructose 6-phosphate + Glyceraldehyde 3-phosphate in the cytosol. Transketolase (EC 2.2.1.1), encoded by 1169358.3.3214_42.peg or 1169358.3.3682_42.peg. KEGG R01830; MetaNetX MNXR104869.
- alpha-D-Ribose 5-phosphate + D-xylulose 5-phosphate(2-) ⇌ Glyceraldehyde 3-phosphate + Sedoheptulose 7-phosphate in the cytosol. Transketolase (EC 2.2.1.1), encoded by 1169358.3.3214_42.peg or 1169358.3.3682_42.peg. MetaNetX MNXR104868.
- ATP + Sedoheptulose 7-phosphate → ADP + proton + Sedoheptulose 1,7-bisphosphate in the cytosol. ATPSedoheptulose 7-phosphate 1-phosphotransferase (EC 2.7.1.11), encoded by WGC_RS00460. MetaNetX MNXR4174.
- 6-Phospho-D-gluconate + Nicotinamide adenine dinucleotide phosphate → Carbon dioxide + Nicotinamide adenine dinucleotide phosphate - reduced + D-ribulose 5-phosphate(2-) in the cytosol. Phosphogluconate Dehydrogenase (EC 1.1.1.351, 1.1.1.44), encoded by 1169358.3.2797_18.peg. Rhea 10119; KEGG R01528; MetaNetX MNXR100389.
- D-ribulose 5-phosphate(2-) ⇌ D-xylulose 5-phosphate(2-) in the cytosol. Ribulose 5-Phosphate 3-Epimerase (EC 5.1.3.1), encoded by WGC_RS03180. KEGG R01529; MetaNetX MNXR104083.
- alpha-D-Ribose 5-phosphate ⇌ D-ribulose 5-phosphate(2-) in the cytosol. Ribose-5-Phosphate Isomerase (EC 5.3.1.6), encoded by 1169358.3.163_40.peg. MetaNetX MNXR104084.
- ATP + 2-deoxy-D-ribose → 2-deoxy-D-ribose 5-phosphate(2-) + ADP + proton in the cytosol. Deoxyribokinase (EC 2.7.1.15), encoded by WGC_RS01430. Rhea 30874; KEGG R02750; MetaNetX MNXR97781.
- 2-Deoxy-D-ribose 1-phosphate ⇌ 2-deoxy-D-ribose 5-phosphate(2-) in the cytosol. 2-Deoxy-D-Ribose 1-Phosphate 1, 5-Phosphomutase Ec:5.4.2.7, encoded by WGC_RS20960. MetaNetX MNXR4396.
- D-Glucose 6-phosphate + Nicotinamide adenine dinucleotide phosphate → 6-phospho-D-glucono-1,5-lactone + proton + Nicotinamide adenine dinucleotide phosphate - reduced in the cytosol. glucose 6-phosphate dehydrogenase, encoded by WGC_RS11000.
- 6-phospho-D-glucono-1,5-lactone + Water → 6-Phospho-D-gluconate + proton in the cytosol. 6-Phosphogluconolactonase (EC 3.1.1.31), encoded by 1169358.3.1400_32.peg. Rhea 12559; KEGG R02035; MetaNetX MNXR102539.
- D-glucose [periplasm] + Water [periplasm] + Ubiquinone-8 [cytosol] → D-gluconate [periplasm] + proton [periplasm] + Ubiquinol-8 [cytosol]. Glucose dehydrogenase (ubiquinone-8 as acceptor), periplasmatic, no gene assigned.
- 5-Dehydro-D-gluconate + proton + Nicotinamide adenine dinucleotide - reduced ⇌ L-Idonate + Nicotinamide adenine dinucleotide in the cytosol. L-idonate 5-dehydrogenase (EC 1.1.1.264), encoded by WGC_RS21430. MetaNetX MNXR21918.
- 5-Dehydro-D-gluconate + proton + Nicotinamide adenine dinucleotide phosphate - reduced → L-Idonate + Nicotinamide adenine dinucleotide phosphate in the cytosol. L-indonate 5-dehydrogenase (NADP) (EC 1.1.1.264), encoded by WGC_RS21430. MetaNetX MNXR6719.
- alpha-D-Ribose 1-phosphate ⇌ alpha-D-Ribose 5-phosphate in the cytosol. Phosphopentomutase (EC 5.4.2.-, 5.4.2.2, 5.4.2.7), encoded by WGC_RS20960. MetaNetX MNXR103115.
- ATP + alpha-D-Ribose 5-phosphate ⇌ AMP + proton + 5-Phospho-alpha-D-ribose 1-diphosphate in the cytosol. Phosphoribosylpyrophosphate Synthetase (EC 2.7.6.1), encoded by WGC_RS14445. MetaNetX MNXR103215.
- ATP + D-ribose → ADP + proton + alpha-D-Ribose 5-phosphate in the cytosol. Ribokinase (EC 2.7.1.15), encoded by WGC_RS01430. MetaNetX MNXR103431.
- ATP + D-ribulose → ADP + proton + D-ribulose 5-phosphate(2-) in the cytosol. D-Ribulokinase (EC 2.7.1.47), encoded by WGC_RS20590.
- ATP + L-Ribulose → ADP + proton + L-Ribulose 5-phosphate in the cytosol. L-ribulokinase (L-ribulose) (EC 2.7.1.16), encoded by WGC_RS20590. MetaNetX MNXR5448.
- ATP + D-xylulose → ADP + proton + D-xylulose 5-phosphate(2-) in the cytosol. Xylulokinase (EC 2.7.1.17), encoded by WGC_RS02275. KEGG R01639; MetaNetX MNXR105255.

Subsystem: Pentose phosphate pathway